One subsystem of EMBL GEMs Prevotella ruminicola 23 Bryant 23, a genome-scale metabolic model of Prevotella ruminicola 23 Bryant 23: 17 reactions and 11 genes.
The model file names no subsystems; reactions are grouped by the subsystem or pathway that their identifiers have in BiGG, VMH, KEGG or MetaCyc, so a group may be only a fragment of its pathway.

1. Homoserine O trans acetylase, EC 2.3.1.31
   Acetyl-CoA + L-Homoserine ⇌ CoA + O Acetyl L homoserine  (cytosol)
   Genes: metA or PRU_RS14315

2. O acetylhomoserine  thiol  lyase, EC 2.5.1.49
   Hydrogen sulfide + O Acetyl L homoserine → Acetate + H+ + L-Homocysteine  (cytosol)
   Genes: PRU_RS10735 or PRU_RS14315

3. Homocysteine S-methyltransferase, EC 2.1.1.10
   S-Adenosyl-L-methionine + L-Homocysteine → S-Adenosyl-L-homocysteine + H+ + L-Methionine  (cytosol)
   Genes: PRU_RS11835

4. S-adenosylhomocysteine nucleosidase, EC 3.2.2.9
   S-Adenosyl-L-homocysteine + H2O → Adenine + S-Ribosyl-L-homocysteine  (cytosol)
   Genes: mtnN

5. S-ribosylhomocysteine cleavage enzyme, EC 4.4.1.21
   S-Ribosyl-L-homocysteine → 4,5-dihydroxy-2,3-pentanedione + L-Homocysteine  (cytosol)
   Genes: PRU_RS00620

6. 4,5-dihydroxy-2,3-pentanedione cyclization (spontaneous)
   4,5-dihydroxy-2,3-pentanedione → H2O + 4-hydroxy-5-methyl-3(2H)-furanone  (cytosol)
   Genes: none (spontaneous)

7. Methionine synthase, EC 2.1.1.13
   5-Methyltetrahydrofolate + L-Homocysteine → H+ + L-Methionine + 5,6,7,8-Tetrahydrofolate  (cytosol)
   Genes: WP_013063111.1

8. Methionine adenosyltransferase, EC 2.5.1.6
   ATP + H2O + L-Methionine → S-Adenosyl-L-methionine + Phosphate + Diphosphate  (cytosol)
   Genes: metK

9. Methionine oxidation (spontaneous)
   Hydrogen peroxide + L-Methionine → H2O + L-Methionine Sulfoxide  (cytosol)
   Genes: none (spontaneous)

10. L-methionine-S-oxide reductase, EC 1.8.4.14
   L-Methionine Sulfoxide + Reduced thioredoxin → H2O + L-Methionine + Oxidized thioredoxin  (cytosol)
   Genes: msrA or (trxA and msrA)

11. Methionine oxidation 2 (spontaneous)
   Hydrogen peroxide + L-Methionine → H2O + L-methionine-R-sulfoxide  (cytosol)
   Genes: none (spontaneous)

12. L-methionine-R-sulfoxide reductase, EC 1.8.4.14
   L-methionine-R-sulfoxide + Reduced thioredoxin → H2O + L-Methionine + Oxidized thioredoxin  (cytosol)
   Genes: msrA

13. METS, EC 2.1.1.13
   5-Methyltetrahydrofolate + L-Homocysteine → L-Methionine + 5,6,7,8-Tetrahydrofolate  (cytosol)
   Genes: WP_013063111.1

14. Homoserine O-succinyltransferase, EC 2.3.1.46
   L-Homoserine + Succinyl-CoA → CoA + O-Succinyl-L-homoserine  (cytosol)
   Genes: metA

15. O-succinylhomoserine lyase (L-cysteine), EC 2.5.1.48
   L-Cysteine + O-Succinyl-L-homoserine → L-Cystathionine + H+ + Succinate  (cytosol)
   Genes: PRU_RS14315

16. Cystathionine b-lyase, EC 4.4.1.8
   L-Cystathionine + H2O → L-Homocysteine + Ammonium + Pyruvate  (cytosol)
   Genes: PRU_RS11895

17. O-succinylhomoserine lyase (H2S), EC 2.5.1.48
   Hydrogen sulfide + O-Succinyl-L-homoserine → H+ + L-Homocysteine + Succinate  (cytosol)
   Genes: PRU_RS14315

Genes: mtnN, PRU_RS10735, PRU_RS14315, PRU_RS11895, PRU_RS11835, metA, metK, WP_013063111.1, msrA, trxA, PRU_RS00620

Subsystem: Methionine Metabolism